One subsystem of Path2Models BMID000000140555, a genome-scale metabolic model of Brucella melitensis (strain M5-90): 17 reactions and 18 genes.
The model assigns no subsystems; reactions are grouped by the KEGG pathway of their KEGG reaction, so a group may be only a fragment of its pathway. Arrows are two-way because the pipeline did not curate directions.

1. D-fructose-1,6-bisphosphate D-glyceraldehyde-3-phosphate-lyase (glycerone-phosphate-forming), EC 4.1.2.13
   D-fructofuranose 1,6-bisphosphate(4-) <-> D-glyceraldehyde 3-phosphate + glycerone phosphate  (intracellular)
   Genes: BM590_B0835
   KEGG R01068, R01070

2. D-glyceraldehyde-3-phosphate aldose-ketose-isomerase, EC 5.3.1.1
   glycerone phosphate <-> D-glyceraldehyde 3-phosphate  (intracellular)
   Genes: BM590_A1137 or BM590_B0833
   KEGG R01015

3. D-Fructose 1-phosphate D-glyceraldehyde-3-phosphate-lyase, EC 4.1.2.13
   D-glyceraldehyde + glycerone phosphate <-> D-fructofuranose 1-phosphate(2-)  (intracellular)
   Genes: BM590_B0835
   KEGG R02568

4. L-Fuculose-1-phosphate lactaldehyde-lyase, EC 4.1.2.17
   (S)-lactaldehyde + glycerone phosphate <-> L-fuculose 1-phosphate(2-)  (intracellular)
   Genes: BM590_B1050
   KEGG R02262

5. D-Fructose-1,6-bisphosphate 1-phosphohydrolase, EC 3.1.3.11
   H2O + D-fructofuranose 1,6-bisphosphate(4-) <-> beta-D-fructofuranose 6-phosphate(2-) + phosphate  (intracellular)
   Genes: BM590_A1276 or BM590_B0836
   KEGG R00762, R04780

6. ATP:D-fructose 6-phosphotransferase, EC 2.7.1.1, 2.7.1.4
   H(+) + ADP + beta-D-fructofuranose 6-phosphate(2-) <-> beta-D-fructofuranose + ATP  (intracellular)
   Genes: BM590_A0117
   KEGG R00760, R00867

7. alpha-D-Glucose aldose-ketose-isomerase, EC 5.3.1.5
   alpha-D-glucose <-> beta-D-fructofuranose  (intracellular)
   Genes: BM590_A0559
   KEGG R00878

8. D-mannose-6-phosphate aldose-ketose-isomerase, EC 5.3.1.8
   beta-D-fructofuranose 6-phosphate(2-) <-> D-mannopyranose 6-phosphate(2-)  (intracellular)
   Genes: BM590_A0551
   KEGG R00772, R01819

9. Protein-N(pai)-phosphohistidine:sugar N(pai)-phosphotransferase, EC 2.7.1.69
   2 H(+) + D-mannopyranose 6-phosphate(2-) + Protein histidine <-> D-mannopyranose + Protein N(pi)-phospho-L-histidine  (intracellular)
   Genes: BM590_A2079
   KEGG R02630

10. ATP:D-mannose 6-phosphotransferase, EC 2.7.1.1, 2.7.1.7
   H(+) + D-mannopyranose 6-phosphate(2-) + ADP <-> D-mannopyranose + ATP  (intracellular)
   Genes: BM590_A2079
   KEGG R01326

11. D-mannose 6-phosphate 1,6-phosphomutase, EC 5.4.2.8
   alpha-D-mannose 1-phosphate(2-) <-> D-mannopyranose 6-phosphate(2-)  (intracellular)
   Genes: BM590_A0549 or BM590_B0337
   KEGG R01818

12. ATP:D-fructose-6-phosphate 1-phosphotransferase, EC 2.7.1.11
   H(+) + D-fructofuranose 1,6-bisphosphate(4-) + ADP <-> ATP + beta-D-fructofuranose 6-phosphate(2-)  (intracellular)
   Genes: BM590_A1276 or BM590_B0836
   KEGG R00756, R04779

13. diphosphate:D-fructose-6-phosphate 1-phosphotransferase, EC 2.7.1.90
   H(+) + D-fructofuranose 1,6-bisphosphate(4-) + phosphate <-> diphosphate(3-) + beta-D-fructofuranose 6-phosphate(2-)  (intracellular)
   Genes: BM590_A1276 or BM590_B0836
   KEGG R00764, R02073

14. GTP:alpha-D-mannose-1-phosphate guanylyltransferase, EC 2.7.7.13
   H(+) + GTP + alpha-D-mannose 1-phosphate(2-) <-> diphosphate(3-) + GDP-alpha-D-mannose  (intracellular)
   Genes: BM590_A0550 or BM590_B0336
   KEGG R00885

15. GDP-mannose 4,6-hydro-lyase (GDP-4-dehydro-6-deoxy-D-mannose-forming), EC 4.2.1.47
   H2O + GDP-4-dehydro-6-deoxy-alpha-D-mannose(2-) <-> GDP-alpha-D-mannose  (intracellular)
   Genes: BM590_A0538 or BM590_B0390
   KEGG R00888

16. GDP:D-mannose-1-phosphate guanylyltransferase, EC 2.7.7.22
   H(+) + GDP-alpha-D-mannose + phosphate <-> H(+) + GDP(2-) + alpha-D-mannose 1-phosphate(2-)  (intracellular)
   Genes: BM590_A0550 or BM590_B0336
   KEGG R00883

17. GDP-L-fucose:NADP+ 4-oxidoreductase (3,5-epimerizing), EC 1.1.1.271
   H(+) + GDP-4-dehydro-6-deoxy-alpha-D-mannose(2-) + NADPH <-> GDP-beta-L-fucose(2-) + NADP(+)  (intracellular)
   Genes: BM590_B0388 or BM590_B0389
   KEGG R05692

Subsystem: Fructose and mannose metabolism